Reactions with no subsystem in Phocaeicola plebeius DSM 17135 (part 10 of 11)
Subsystem of communityA_484018_6_modelXA_1000569_4_model (LuisSoares/MMinte), a genome-scale metabolic model of Phocaeicola plebeius DSM 17135. It holds 1976 reactions and 1209 genes.

1636. 9 methyl trans dec 2 enoyl ACP NAD oxidoreductase A specific
   NADH + H + 9 methyl trans dec 2 enoyl ACP -> NAD + 9 methyl decanoyl ACP  (cytosol_0)
   Genes: unknown gene

1637. 9 methyl decanoyl ACP malonyl acyl carrier protein C acyltransferase decarboxylating
   Malonyl acyl carrierprotein + 9 methyl decanoyl ACP -> CO2 + ACP + 11 methyl 3 oxo dodecanoyl ACP  (cytosol_0)
   Genes: (fig|1000569.4.peg.1082) and (fig|1000569.4.peg.1077)

1638. 11 methyl 3 oxo dodecanoyl ACP NADP oxidoreductase
   NADPH + H + 11 methyl 3 oxo dodecanoyl ACP <-> NADP + 11 methyl 3 hydroxy dodecanoyl ACP  (cytosol_0)
   Genes: (fig|1000569.4.peg.939) or (fig|1000569.4.peg.1080)

1639. 11 methyl 3 hydroxy dodecanoyl ACP hydro lyase
   11 methyl 3 hydroxy dodecanoyl ACP -> H2O + 11 methyl trans dodec 2 enoyl ACP  (cytosol_0)
   Genes: unknown gene

1640. 11 methyl trans dodec 2 enoyl ACP NAD oxidoreductase A specific
   NADH + H + 11 methyl trans dodec 2 enoyl ACP -> NAD + 11 methyl dodecanoyl ACP  (cytosol_0)
   Genes: unknown gene

1641. 11 methyl dodecanoyl ACP malonyl acyl carrier protein C acyltransferase decarboxylating
   Malonyl acyl carrierprotein + 11 methyl dodecanoyl ACP -> CO2 + ACP + 13 methyl 3 oxo tetra decanoyl ACP  (cytosol_0)
   Genes: (fig|1000569.4.peg.1082) and (fig|1000569.4.peg.1077)

1642. 13 methyl 3 oxo tetra decanoyl ACP NADP oxidoreductase
   NADPH + H + 13 methyl 3 oxo tetra decanoyl ACP <-> NADP + 13 methyl 3 hydroxy tetra decanoyl ACP  (cytosol_0)
   Genes: (fig|1000569.4.peg.939) or (fig|1000569.4.peg.1080)

1643. 13 methyl 3 hydroxy tetra decanoyl ACP hydro lyase
   13 methyl 3 hydroxy tetra decanoyl ACP -> H2O + 13 methyl trans tetra dec 2 enoyl ACP  (cytosol_0)
   Genes: unknown gene

1644. 13 methyl trans tetra dec 2 enoyl ACP NAD oxidoreductase A specific
   NADH + H + 13 methyl trans tetra dec 2 enoyl ACP -> NAD + 13 methyl tetra decanoyl ACP  (cytosol_0)
   Genes: unknown gene

1645. 13 methyl tetra decanoyl ACP malonyl acyl carrier protein C acyltransferase decarboxylating
   Malonyl acyl carrierprotein + 13 methyl tetra decanoyl ACP -> CO2 + ACP + 15 methyl 3 oxo hexa decanoyl ACP  (cytosol_0)
   Genes: (fig|1000569.4.peg.1082) and (fig|1000569.4.peg.1077)

1646. 15 methyl 3 oxo hexa decanoyl ACP NADP oxidoreductase
   NADPH + H + 15 methyl 3 oxo hexa decanoyl ACP <-> NADP + 15 methyl 3 hydroxy hexa decanoyl ACP  (cytosol_0)
   Genes: (fig|1000569.4.peg.939) or (fig|1000569.4.peg.1080)

1647. 15 methyl 3 hydroxy hexa decanoyl ACP hydro lyase
   15 methyl 3 hydroxy hexa decanoyl ACP -> H2O + 15 methyl trans hexa dec 2 enoyl ACP  (cytosol_0)
   Genes: unknown gene

1648. 15 methyl trans hexa dec 2 enoyl ACP NADP oxidoreductase A specific
   NADPH + H + 15 methyl trans hexa dec 2 enoyl ACP -> NADP + 15 methyl hexa decanoyl ACP  (cytosol_0)
   Genes: unknown gene

1649. 6 methyl octanoyl ACP malonyl acyl carrier protein C acyltransferase decarboxylating
   Malonyl acyl carrierprotein + 6 methyl octanoyl ACP -> CO2 + ACP + 8 methyl 3 oxo decanoyl ACP  (cytosol_0)
   Genes: (fig|1000569.4.peg.1082) and (fig|1000569.4.peg.1077)

1650. 8 methyl 3 oxo decanoyl ACP NADP oxidoreductase
   NADPH + H + 8 methyl 3 oxo decanoyl ACP <-> NADP + 8 methyl 3 hydroxy decanoyl ACP  (cytosol_0)
   Genes: (fig|1000569.4.peg.939) or (fig|1000569.4.peg.1080)

1651. 8 methyl 3 hydroxy decanoyl ACP hydro lyase
   8 methyl 3 hydroxy decanoyl ACP -> H2O + 8 methyl trans dec 2 enoyl ACP  (cytosol_0)
   Genes: unknown gene

1652. 8 methyl trans dec 2 enoyl ACP NAD oxidoreductase A specific
   NADH + H + 8 methyl trans dec 2 enoyl ACP -> NAD + 8 methyl decanoyl ACP  (cytosol_0)
   Genes: unknown gene

1653. 8 methyl decanoyl ACP malonyl acyl carrier protein C acyltransferase decarboxylating
   Malonyl acyl carrierprotein + 8 methyl decanoyl ACP -> CO2 + ACP + 10 methyl 3 oxo dodecanoyl ACP  (cytosol_0)
   Genes: (fig|1000569.4.peg.1082) and (fig|1000569.4.peg.1077)

1654. 10 methyl 3 oxo dodecanoyl ACP NADP oxidoreductase
   NADPH + H + 10 methyl 3 oxo dodecanoyl ACP <-> NADP + 10 methyl 3 hydroxy dodecanoyl ACP  (cytosol_0)
   Genes: (fig|1000569.4.peg.939) or (fig|1000569.4.peg.1080)

1655. 10 methyl 3 hydroxy dodecanoyl ACP hydro lyase
   10 methyl 3 hydroxy dodecanoyl ACP -> H2O + 10 methyl trans dodec 2 enoyl ACP  (cytosol_0)
   Genes: unknown gene

1656. 10 methyl trans dodec 2 enoyl ACP NADP oxidoreductase A specific
   NADPH + H + 10 methyl trans dodec 2 enoyl ACP -> NADP + 10 methyl dodecanoyl ACP  (cytosol_0)
   Genes: unknown gene

1657. 10 methyl dodecanoyl ACP malonyl acyl carrier protein C acyltransferase decarboxylating
   Malonyl acyl carrierprotein + 10 methyl dodecanoyl ACP -> CO2 + ACP + 12 methyl 3 oxo tetra decanoyl ACP  (cytosol_0)
   Genes: (fig|1000569.4.peg.1082) and (fig|1000569.4.peg.1077)

1658. 12 methyl 3 oxo tetra decanoyl ACP NADP oxidoreductase
   NADPH + H + 12 methyl 3 oxo tetra decanoyl ACP <-> NADP + 12 methyl 3 hydroxy tetra decanoyl ACP  (cytosol_0)
   Genes: (fig|1000569.4.peg.939) or (fig|1000569.4.peg.1080)

1659. 12 methyl 3 hydroxy tetra decanoyl ACP hydro lyase
   12 methyl 3 hydroxy tetra decanoyl ACP -> H2O + 12 methyl trans tetra dec 2 enoyl ACP  (cytosol_0)
   Genes: unknown gene

1660. 12 methyl trans tetra dec 2 enoyl ACP NAD oxidoreductase A specific
   NADH + H + 12 methyl trans tetra dec 2 enoyl ACP -> NAD + 12 methyl tetra decanoyl ACP  (cytosol_0)
   Genes: unknown gene

1661. 12 methyl tetra decanoyl ACP malonyl acyl carrier protein C acyltransferase decarboxylating
   Malonyl acyl carrierprotein + 12 methyl tetra decanoyl ACP -> CO2 + ACP + 14 methyl 3 oxo hexa decanoyl ACP  (cytosol_0)
   Genes: (fig|1000569.4.peg.1082) and (fig|1000569.4.peg.1077)

1662. 14 methyl 3 oxo hexa decanoyl ACP NADP oxidoreductase
   NADPH + H + 14 methyl 3 oxo hexa decanoyl ACP <-> NADP + 14 methyl 3 hydroxy hexa decanoyl ACP  (cytosol_0)
   Genes: (fig|1000569.4.peg.939) or (fig|1000569.4.peg.1080)

1663. 14 methyl 3 hydroxy hexa decanoyl ACP hydro lyase
   14 methyl 3 hydroxy hexa decanoyl ACP -> H2O + 14 methyl trans hexa dec 2 enoyl ACP  (cytosol_0)
   Genes: unknown gene

1664. 14 methyl trans hexa dec 2 enoyl ACP NADP oxidoreductase A specific
   NADPH + H + 14 methyl trans hexa dec 2 enoyl ACP -> NADP + 14 methyl hexa decanoyl ACP  (cytosol_0)
   Genes: unknown gene

1665. butyryl acyl carrier protein malonyl acyl carrier protein C acyltransferase decarboxylating
   Butyryl ACP + Malonyl acyl carrierprotein -> CO2 + 3 Oxohexanoyl acp + ACP  (cytosol_0)
   Genes: ((fig|1000569.4.peg.1082) and (fig|1000569.4.peg.1077)) or RefSeq.1000569.4.NZ_AFUG01000021.CDS.55901.57082.rev

1666. 3R 3 Hydroxyhexanoyl acyl carrier protein NADP oxidoreductase
   NADP + D 3 Hydroxyhexanoyl acp <-> NADPH + 3 Oxohexanoyl acp  (cytosol_0)
   Genes: ((fig|1000569.4.peg.939) or (fig|1000569.4.peg.1080)) or RefSeq.1000569.4.NZ_AFUG01000035.CDS.104612.105355.rev or RefSeq.1000569.4.NZ_AFUG01000021.CDS.55901.57082.rev

1667. hexanoyl acyl carrier protein malonyl acyl carrier protein C acyltransferase decarboxylating
   H + Hexanoyl ACP + Malonyl acyl carrierprotein -> CO2 + 3 oxooctanoyl acp + ACP  (cytosol_0)
   Genes: ((fig|1000569.4.peg.1082) and (fig|1000569.4.peg.1077)) or RefSeq.1000569.4.NZ_AFUG01000021.CDS.55901.57082.rev

1668. 3R 3 Hydroxyoctanoyl acyl carrier protein NADP oxidoreductase
   NADP + R 3 Hydroxyoctanoyl acyl carrier protein <-> NADPH + H + 3 oxooctanoyl acp  (cytosol_0)
   Genes: ((fig|1000569.4.peg.939) or (fig|1000569.4.peg.1080)) or RefSeq.1000569.4.NZ_AFUG01000035.CDS.104612.105355.rev or RefSeq.1000569.4.NZ_AFUG01000021.CDS.55901.57082.rev

1669. 4 methyl pentanoyl ACP malonyl acyl carrier protein C acyltransferase decarboxylating
   Malonyl acyl carrierprotein + 4 methyl pentanoyl ACP -> CO2 + ACP + 6 methyl 3 oxo heptanoyl ACP  (cytosol_0)
   Genes: (fig|1000569.4.peg.1082) and (fig|1000569.4.peg.1077)

1670. 6 methyl 3 oxo heptanoyl ACP NADP oxidoreductase
   NADPH + H + 6 methyl 3 oxo heptanoyl ACP <-> NADP + 6 methyl 3 hydroxy heptanoyl ACP  (cytosol_0)
   Genes: (fig|1000569.4.peg.939) or (fig|1000569.4.peg.1080)

1671. 6 methyl heptanoyl ACP malonyl acyl carrier protein C acyltransferase decarboxylating
   Malonyl acyl carrierprotein + 6 methyl heptanoyl ACP -> CO2 + ACP + 8 methyl 3 oxo nonanoyl ACP  (cytosol_0)
   Genes: (fig|1000569.4.peg.1082) and (fig|1000569.4.peg.1077)

1672. 8 methyl 3 oxo nonanoyl ACP NADP oxidoreductase
   NADPH + H + 8 methyl 3 oxo nonanoyl ACP <-> NADP + 8 methyl 3 hydroxy nonanoyl ACP  (cytosol_0)
   Genes: (fig|1000569.4.peg.939) or (fig|1000569.4.peg.1080)

1673. Decanoyl acyl carrier protein malonyl acyl carrier protein C acyltransferase decarboxylating
   Decanoyl ACP + Malonyl acyl carrierprotein -> CO2 + 3 oxododecanoyl acp + ACP  (cytosol_0)
   Genes: ((fig|1000569.4.peg.1082) and (fig|1000569.4.peg.1077)) or RefSeq.1000569.4.NZ_AFUG01000021.CDS.55901.57082.rev

1674. 3R 3 Hydroxydodecanoyl acyl carrier protein NADP oxidoreductase
   NADP + D 3 Hydroxydodecanoyl acp <-> NADPH + 3 oxododecanoyl acp  (cytosol_0)
   Genes: ((fig|1000569.4.peg.939) or (fig|1000569.4.peg.1080)) or RefSeq.1000569.4.NZ_AFUG01000035.CDS.104612.105355.rev or RefSeq.1000569.4.NZ_AFUG01000021.CDS.55901.57082.rev

1675. dodecanoyl acyl carrier protein malonyl acyl carrier protein C acyltransferase decarboxylating
   Dodecanoyl ACP + Malonyl acyl carrierprotein -> CO2 + 3 oxotetradecanoyl acp + ACP  (cytosol_0)
   Genes: ((fig|1000569.4.peg.1082) and (fig|1000569.4.peg.1077)) or RefSeq.1000569.4.NZ_AFUG01000021.CDS.55901.57082.rev

1676. 3R 3 Hydroxytetradecanoyl acyl carrier protein NADP oxidoreductase
   NADP + HMA <-> NADPH + 3 oxotetradecanoyl acp  (cytosol_0)
   Genes: ((fig|1000569.4.peg.939) or (fig|1000569.4.peg.1080)) or RefSeq.1000569.4.NZ_AFUG01000035.CDS.104612.105355.rev or RefSeq.1000569.4.NZ_AFUG01000021.CDS.55901.57082.rev

1677. 12 methyl tridecanoyl ACP malonyl acyl carrier protein C acyltransferase decarboxylating
   Malonyl acyl carrierprotein + 12 methyl tridecanoyl ACP -> CO2 + ACP + 14 methyl 3 oxo pentadecanoyl ACP  (cytosol_0)
   Genes: (fig|1000569.4.peg.1082) and (fig|1000569.4.peg.1077)

1678. 14 methyl 3 oxo pentadecanoyl ACP NADP oxidoreductase
   NADPH + H + 14 methyl 3 oxo pentadecanoyl ACP <-> NADP + 14 methyl 3 hydroxy pentadecanoyl ACP  (cytosol_0)
   Genes: (fig|1000569.4.peg.939) or (fig|1000569.4.peg.1080)

1679. 5 methyl hexanoyl ACP malonyl acyl carrier protein C acyltransferase decarboxylating
   Malonyl acyl carrierprotein + 5 methyl hexanoyl ACP -> CO2 + ACP + 7 methyl 3 oxo octanoyl ACP  (cytosol_0)
   Genes: (fig|1000569.4.peg.1082) and (fig|1000569.4.peg.1077)

1680. 7 methyl 3 oxo octanoyl ACP NADP oxidoreductase
   NADPH + H + 7 methyl 3 oxo octanoyl ACP <-> NADP + 7 methyl 3 hydroxy octanoyl ACP  (cytosol_0)
   Genes: (fig|1000569.4.peg.939) or (fig|1000569.4.peg.1080)

1681. 7 methyl 3 hydroxy octanoyl ACP hydro lyase
   7 methyl 3 hydroxy octanoyl ACP -> H2O + 7 methyl trans oct 2 enoyl ACP  (cytosol_0)
   Genes: unknown gene

1682. 7 methyl trans oct 2 enoyl ACP NADP oxidoreductase A specific
   NADPH + H + 7 methyl trans oct 2 enoyl ACP -> NADP + 7 methyl octanoyl ACP  (cytosol_0)
   Genes: unknown gene

1683. 4 methyl hexanoyl ACP malonyl acyl carrier protein C acyltransferase decarboxylating
   Malonyl acyl carrierprotein + 4 methyl hexanoyl ACP -> CO2 + ACP + 6 methyl 3 oxo octanoyl ACP  (cytosol_0)
   Genes: (fig|1000569.4.peg.1082) and (fig|1000569.4.peg.1077)

1684. 6 methyl 3 oxo octanoyl ACP NADP oxidoreductase
   NADPH + H + 6 methyl 3 oxo octanoyl ACP <-> NADP + 6 methyl 3 hydroxy octanoyl ACP  (cytosol_0)
   Genes: (fig|1000569.4.peg.939) or (fig|1000569.4.peg.1080)

1685. 6 methyl 3 hydroxy octanoyl ACP hydro lyase
   6 methyl 3 hydroxy octanoyl ACP -> H2O + 6 methyl trans oct 2 enoyl ACP  (cytosol_0)
   Genes: unknown gene

1686. 6 methyl trans oct 2 enoyl ACP NAD oxidoreductase A specific
   NADH + H + 6 methyl trans oct 2 enoyl ACP -> NAD + 6 methyl octanoyl ACP  (cytosol_0)
   Genes: unknown gene

1687. 3 Oxooctodecanoyl ACP malonyl acyl carrier protein C acyltransferase decarboxylating
   hexadecanoyl acp + Malonyl acyl carrierprotein -> CO2 + ACP + 3 Oxooctodecanoyl ACP  (cytosol_0)
   Genes: (fig|1000569.4.peg.1082) and (fig|1000569.4.peg.1077)

1688. 3 Hydroxyoctodecanoyl ACP NADP oxidoreductase
   NADPH + H + 3 Oxooctodecanoyl ACP <-> NADP + 3 Hydroxyoctodecanoyl ACP  (cytosol_0)
   Genes: (fig|1000569.4.peg.939) or (fig|1000569.4.peg.1080)

1689. Tetradecanoyl acyl carrier protein malonyl acyl carrier protein C acyltransferase decarboxylating
   Myristoyl ACP + Malonyl acyl carrierprotein -> CO2 + 3 oxohexadecanoyl acp + ACP  (cytosol_0)
   Genes: ((fig|1000569.4.peg.1082) and (fig|1000569.4.peg.1077)) or RefSeq.1000569.4.NZ_AFUG01000021.CDS.55901.57082.rev

1690. 3R 3 Hydroxypalmitoyl acyl carrier protein NADP oxidoreductase
   NADP + R 3 hydroxypalmitoyl acyl carrierprotein <-> NADPH + 3 oxohexadecanoyl acp  (cytosol_0)
   Genes: ((fig|1000569.4.peg.939) or (fig|1000569.4.peg.1080)) or RefSeq.1000569.4.NZ_AFUG01000035.CDS.104612.105355.rev or RefSeq.1000569.4.NZ_AFUG01000021.CDS.55901.57082.rev

1691. 8 methyl nonanoyl ACP malonyl acyl carrier protein C acyltransferase decarboxylating
   Malonyl acyl carrierprotein + 8 methyl nonanoyl ACP -> CO2 + ACP + 10 methyl 3 oxo undecanoyl ACP  (cytosol_0)
   Genes: (fig|1000569.4.peg.1082) and (fig|1000569.4.peg.1077)

1692. 10 methyl 3 oxo undecanoyl ACP NADP oxidoreductase
   NADPH + H + 10 methyl 3 oxo undecanoyl ACP <-> NADP + 10 methyl 3 hydroxy undecanoyl ACP  (cytosol_0)
   Genes: (fig|1000569.4.peg.939) or (fig|1000569.4.peg.1080)

1693. Octanoyl acyl carrier protein malonyl acyl carrier protein C acyltransferase decarboxylating
   Octanoyl ACP + Malonyl acyl carrierprotein -> CO2 + 3 oxodecanoyl acp + ACP  (cytosol_0)
   Genes: ((fig|1000569.4.peg.1082) and (fig|1000569.4.peg.1077)) or RefSeq.1000569.4.NZ_AFUG01000021.CDS.55901.57082.rev

1694. 3R 3 Hydroxydecanoyl acyl carrier protein NADP oxidoreductase
   NADP + R 3 Hydroxydecanoyl acyl carrier protein <-> NADPH + H + 3 oxodecanoyl acp  (cytosol_0)
   Genes: ((fig|1000569.4.peg.939) or (fig|1000569.4.peg.1080)) or RefSeq.1000569.4.NZ_AFUG01000035.CDS.104612.105355.rev or RefSeq.1000569.4.NZ_AFUG01000021.CDS.55901.57082.rev

1695. 10 methyl undecanoyl ACP malonyl acyl carrier protein C acyltransferase decarboxylating
   Malonyl acyl carrierprotein + 10 methyl undecanoyl ACP -> CO2 + ACP + 12 methyl 3 oxo tridecanoyl ACP  (cytosol_0)
   Genes: (fig|1000569.4.peg.1082) and (fig|1000569.4.peg.1077)

1696. 12 methyl 3 oxo tridecanoyl ACP NADP oxidoreductase
   NADPH + H + 12 methyl 3 oxo tridecanoyl ACP <-> NADP + 12 methyl 3 hydroxy tridecanoyl ACP  (cytosol_0)
   Genes: (fig|1000569.4.peg.939) or (fig|1000569.4.peg.1080)

1697. 5 methyl 3 oxo hexanoyl ACP NADP oxidoreductase
   NADPH + H + 5 methyl 3 oxo hexanoyl ACP <-> NADP + 5 methyl 3 hydroxy hexanoyl ACP  (cytosol_0)
   Genes: (fig|1000569.4.peg.939) or (fig|1000569.4.peg.1080)

1698. 5 methyl 3 hydroxy hexanoyl ACP hydro lyase
   5 methyl 3 hydroxy hexanoyl ACP -> H2O + 5 methyl trans hex 2 enoyl ACP  (cytosol_0)
   Genes: unknown gene

1699. 5 methyl trans hex 2 enoyl ACP NADP oxidoreductase A specific
   NADPH + H + 5 methyl trans hex 2 enoyl ACP -> NADP + 5 methyl hexanoyl ACP  (cytosol_0)
   Genes: unknown gene

1700. L lysine carboxy lyase cadaverine forming
   L Lysine + H -> CO2 + Cadaverine  (cytosol_0)
   Genes: fig|1000569.4.peg.588

1701. meso 2 6 diaminoheptanedioate carboxy lyase L lysine forming
   H + meso 2 6 Diaminopimelate <-> CO2 + L Lysine  (cytosol_0)
   Genes: fig|1000569.4.peg.977

1702. 1R 6R 6 hydroxy 2 succinylcyclohexa 2 4 diene 1 carboxylate hydrolyase 2 succinylbenzoate forming
   SHCHC -> H2O + Succinylbenzoate  (cytosol_0)
   Genes: unknown gene

1703. O Succinylbenzoate CoA ligase AMP forming
   ATP + CoA + Succinylbenzoate -> PPi + AMP + H + Succinylbenzoyl CoA  (cytosol_0)
   Genes: unknown gene

1704. O Succinylbenzoyl CoA 1 4 dihydroxy 2 naphthoate lyase
   Succinylbenzoyl CoA -> CoA + 1 4 Dihydroxy 2 naphthoate  (cytosol_0)
   Genes: unknown gene

1705. carbon monoxide water ferredoxin oxidoreductase
   H2O + CO + Oxidizedferredoxin <-> CO2 + 3 H + Reducedferredoxin  (cytosol_0)
   Genes: RefSeq_._1000569_._4_._NZ_AFUG01000034_._CDS_._2551_._3618_._rev

1706. 4 amino 4 deoxychorismate pyruvate lyase
   ADC -> Pyruvate + H + ABEE  (cytosol_0)
   Genes: fig|1000569.4.peg.1

1707. GTP oxaloacetate carboxy lyase adding GTPphosphoenolpyruvate forming
   Oxaloacetate + GTP -> CO2 + GDP + Phosphoenolpyruvate  (cytosol_0)
   Genes: (fig|1000569.4.peg.877) or (fig|1000569.4.peg.876)

1708. oxaloacetate carboxy lyase pyruvate forming
   Oxaloacetate + H -> CO2 + Pyruvate  (cytosol_0)
   Genes: fig|1000569.4.peg.554

1709. D Glucosamine 1 phosphate 1 6 phosphomutase
   D Glucosamine1 phosphate <-> D Glucosamine phosphate  (cytosol_0)
   Genes: (fig|1000569.4.peg.306) or RefSeq.1000569.4.NZ_AFUG01000008.CDS.21043.22398.rev

1710. chorismate pyruvate lyase 4 hydroxybenzoate forming
   Chorismate -> Pyruvate + 4 Hydroxybenzoate  (cytosol_0)
   Genes: unknown gene

1711. 4 hydroxybenzoate carboxy lyase phenol forming
   H + 4 Hydroxybenzoate <-> CO2 + Phenol  (cytosol_0)
   Genes: RefSeq.1000569.4.NZ_AFUG01000036.CDS.59081.59719.rev or (fig|1000569.4.peg.1146)

1712. chorismate hydroxymutase
   Chorismate -> Isochorismate  (cytosol_0)
   Genes: unknown gene

1713. Acetoacetate CoA ligase AMP forming
   ATP + CoA + Acetoacetate -> PPi + AMP + H + Acetoacetyl CoA  (cytosol_0)
   Genes: (fig|1000569.4.peg.848) and unknown gene

1714. acetone carbon dioxide ligase AMP forming
   2 H2O + ATP + CO2 + Acetone <-> 2 Phosphate + AMP + 4 H + Acetoacetate  (cytosol_0)
   Genes: RefSeq_._1000569_._4_._NZ_AFUG01000008_._CDS_._127675_._129672_._rev

1715. 5 Methylthio 5 deoxy D ribose 1 phosphate ketol isomerase
   methylthioribose 1 phosphate <-> methylthioribulose 1 phosphate  (cytosol_0)
   Genes: fig|1000569.4.peg.951

1716. S adenosyl L methionine S adenosyl L methionine 3 amino 3 carboxypropyltransferase
   3 S Adenosyl L methionine <-> 4 H + 3 5 Methylthioadenosine + Nicotianamine  (cytosol_0)
   Genes: fig|1000569.4.peg.1496

1717. S Adenosyl L methionine hydrolase
   H + 5 Methylthioadenosine + L Homoserine -> H2O + S Adenosyl L methionine  (cytosol_0)
   Genes: unknown gene

1718. S adenosylmethione 2 demethylmenaquinone methyltransferase
   S Adenosyl L methionine + 2 Demethylmenaquinone 8 -> S Adenosyl homocysteine + H + Menaquinone 8  (cytosol_0)
   Genes: fig|1000569.4.peg.1490

1719. L Lactate dehydrogenase menaquinone
   L Lactate + Menaquinone 8 -> Pyruvate + Menaquinol 8  (cytosol_0)
   Genes: (fig|1000569.4.peg.1298) or (fig|1000569.4.peg.1166) or (fig|1000569.4.peg.757)

1720. Glycolate oxidase
   Glycolate + Menaquinone 8 -> Glyoxalate + Menaquinol 8  (cytosol_0)
   Genes: unknown gene and ((fig|1000569.4.peg.1427) or (fig|1000569.4.peg.792) or (fig|1000569.4.peg.1021) or (fig|1000569.4.peg.1057)) and unknown gene

1721. aldehyde dehydrogenase glyoxylate NAD
   H2O + NAD + Glyoxalate <-> NADH + 2 H + Oxalate  (cytosol_0)
   Genes: fig|1000569.4.peg.30

1722. Oxalate CoA ligase AMP forming
   ATP + CoA + Oxalate <-> PPi + AMP + Oxalyl CoA  (cytosol_0)
   Genes: fig|1000569.4.peg.746

1723. Glycolate oxidase
   Glycolate + Ubiquinone 8 <-> Glyoxalate + Ubiquinol 8  (cytosol_0)
   Genes: unknown gene and ((fig|1000569.4.peg.1427) or (fig|1000569.4.peg.792) or (fig|1000569.4.peg.1021) or (fig|1000569.4.peg.1057)) and unknown gene

1724. S Adenosyl L methionine 8 amino 7 oxononanoate aminotransferase
   S Adenosyl L methionine + 8 Amino 7 oxononanoate <-> 7 8 Diaminononanoate + S Adenosyl 4 methylthio 2 oxobutanoate  (cytosol_0)
   Genes: fig|1000569.4.peg.1296

1725. 7 8 Diaminononanoate carbon dioxide cyclo ligase
   ATP + CO2 + 7 8 Diaminononanoate -> ADP + Phosphate + 3 H + Dethiobiotin  (cytosol_0)
   Genes: fig|1000569.4.peg.1295

1726. R06859
   S Adenosyl L methionine + Demethylphylloquinone -> S Adenosyl homocysteine + H + Vitamin K1  (cytosol_0)
   Genes: (fig|1000569.4.peg.1490) or (fig|1000569.4.peg.1490)

1727. S adenosyl L methionine carboxy lyase 5 deoxy 5 adenosyl3 aminopropylmethylsulfonium forming
   S Adenosyl L methionine + H -> CO2 + S Adenosylmethioninamine  (cytosol_0)
   Genes: fig|1000569.4.peg.930

1728. S adenosyl L methionine uroporphyrin III C methyltransferase
   2 S Adenosyl L methionine + UroporphyrinogenIII -> 2 S Adenosyl homocysteine + H + Precorrin 2  (cytosol_0)
   Genes: unknown gene

1729. S Adenosyl L methionine uroporphyrin III C methyltransferase
   NAD + Precorrin 2 -> NADH + 2 H + Sirohydrochlorin  (cytosol_0)
   Genes: unknown gene

1730. sirohydrochlorin cobalt lyase
   Co2 + Sirohydrochlorin <-> 2 H + Cobalt precorrin 2  (cytosol_0)
   Genes: fig|1000569.4.peg.1347

1731. S Adenosyl L methionine uroporphyrin III C methyltransferase
   Sirohydrochlorin + Fe2 -> 2 H + Siroheme  (cytosol_0)
   Genes: unknown gene

1732. S Aminomethyldihydrolipoylprotein 6S tetrahydrofolate aminomethyltransferase ammonia forming
   H2O + 5 10 Methenyltetrahydrofolate <-> H + 5 Formyltetrahydrofolate  (cytosol_0)
   Genes: (fig|1000569.4.peg.1185) or RefSeq.1000569.4.NZ_AFUG01000038.CDS.39911.40522.fwd

1733. 5 Formyltetrahydrofolate cyclo ligase ADP forming
   ATP + 5 Formyltetrahydrofolate -> ADP + Phosphate + 5 10 Methenyltetrahydrofolate  (cytosol_0)
   Genes: (fig|1000569.4.peg.684) or RefSeq.1000569.4.NZ_AFUG01000021.CDS.36629.37228.fwd

1734. IMP 1 2 hydrolase decyclizing
   H2O + IMP <-> FAICAR  (cytosol_0)
   Genes: ((fig|1000569.4.peg.1186) or (fig|1000569.4.peg.360) or (fig|1000569.4.peg.359)) and ((fig|1000569.4.peg.1186) or (fig|1000569.4.peg.360) or (fig|1000569.4.peg.359))

1735. Glycolate oxidase
   Glycolate + 2 Demethylmenaquinone 8 -> Glyoxalate + 2 Demethylmenaquinol 8  (cytosol_0)
   Genes: unknown gene and ((fig|1000569.4.peg.1427) or (fig|1000569.4.peg.792) or (fig|1000569.4.peg.1021) or (fig|1000569.4.peg.1057)) and unknown gene

1736. R04594
   H2O + alpha Ribazole 5 phosphate -> Phosphate + alpha Ribazole  (cytosol_0)
   Genes: unknown gene

1737. anteisoheptadecanoyl Diacylglycerol kinase
   ADP + 1 2 dianteisoheptadecanoyl sn glycerol 3 phosphate -> ATP + 1 2 Dianteisoheptadecanoyl sn glycerol  (cytosol_0)
   Genes: unknown gene

1738. anteisoheptadecanoyl UDP glucosyltransferase monoglucosyl
   UDP glucose + 1 2 Dianteisoheptadecanoyl sn glycerol -> UDP + Monoglucosyl 1 2 dianteisoheptadecanoylglycerol  (cytosol_0)
   Genes: unknown gene

1739. anteisoheptadecanoyl UDP glucosyltransferase diglucosyl
   UDP glucose + Monoglucosyl 1 2 dianteisoheptadecanoylglycerol -> UDP + Diglucosyl 1 2 dianteisoheptadecanoylglycerol  (cytosol_0)
   Genes: unknown gene

1740. 4 methyl 3 oxo pentanoyl ACP NADP oxidoreductase
   NADPH + H + 4 methyl 3 oxo pentanoyl ACP <-> NADP + 4 methyl 3 hydroxy pentanoyl ACP  (cytosol_0)
   Genes: (fig|1000569.4.peg.939) or (fig|1000569.4.peg.1080)

1741. 4 methyl 3 oxo hexanoyl ACP NADP oxidoreductase
   NADPH + H + 4 methyl 3 oxo hexanoyl ACP <-> NADP + 4 methyl 3 hydroxy hexanoyl ACP  (cytosol_0)
   Genes: (fig|1000569.4.peg.939) or (fig|1000569.4.peg.1080)

1742. 4 methyl 3 hydroxy hexanoyl ACP hydro lyase
   4 methyl 3 hydroxy hexanoyl ACP -> H2O + 4 methyl trans hex 2 enoyl ACP  (cytosol_0)
   Genes: unknown gene

1743. 4 methyl trans hex 2 enoyl ACP NADP oxidoreductase A specific
   NADPH + H + 4 methyl trans hex 2 enoyl ACP -> NADP + 4 methyl hexanoyl ACP  (cytosol_0)
   Genes: unknown gene

1744. UDP apiose apigenin 7 O beta D glucoside 2 O beta D apiofuranosyltransferase
   UDP apiose + Cosmetin <-> UDP + Apiin  (cytosol_0)
   Genes: (fig|1000569.4.peg.682) or RefSeq.1000569.4.NZ_AFUG01000021.CDS.35100.36206.fwd

1745. trans 2 Methyl 5 isopropylhexa 2 5 dienal dehydrogenase
   H2O + NAD + trans 2 Methyl 5 isopropylhexa 2 5 dienal <-> NADH + 2 H + trans 2 Methyl 5 isopropylhexa 2 5 dienoic acid  (cytosol_0)
   Genes: RefSeq.1000569.4.NZ_AFUG01000035.CDS.8572.9606.rev or (fig|1000569.4.peg.981)

1746. DNA replication
   -> DNA replication  (cytosol_0)
   Genes: (fig|1000569.4.peg.582) and (fig|1000569.4.peg.1331) and (RefSeq.1000569.4.NZ_AFUG01000020.CDS.4203.6014.fwd or (fig|1000569.4.peg.628)) and unknown genes and ((fig|1000569.4.peg.23) or (fig|1000569.4.peg.561)) and (fig|1000569.4.peg.578) and (fig|1000569.4.peg.1372) and (RefSeq.1000569.4.NZ_AFUG01000036.CDS.26534.27118.rev or (fig|1000569.4.peg.1115)) and unknown genes and (fig|1000569.4.peg.1116) and unknown gene and ((fig|1000569.4.peg.924) or RefSeq.1000569.4.NZ_AFUG01000032.CDS.52470.54740.rev) and ((fig|1000569.4.peg.1337) or RefSeq.1000569.4.NZ_AFUG01000043.CDS.43813.45309.rev) and (fig|1000569.4.peg.1323) and (fig|1000569.4.peg.398) and (fig|1000569.4.peg.1336) and (fig|1000569.4.peg.879) and (fig|1000569.4.peg.942) and unknown genes

1747. ATP guanidinoethyyl methyl phosphate phosphotransferase
   ATP + Guanidinoethyl methyl phosphate <-> ADP + H + N Phosphoguanidinoethyl methyl phosphate  (cytosol_0)
   Genes: fig|1000569.4.peg.500

1748. ATP dCMP phosphotransferase
   ATP + H + dCMP <-> ADP + dCDP  (cytosol_0)
   Genes: RefSeq.1000569.4.NZ_AFUG01000036.CDS.23922.24593.rev or (fig|1000569.4.peg.1112)

1749. succinate dehyrdogenase
   FADH2 + Ubiquinone 8 -> FAD + H + Ubiquinol 8  (cytosol_0)
   Genes: (fig|1000569.4.peg.277) and ((fig|1000569.4.peg.278) or RefSeq.1000569.4.NZ_AFUG01000007.CDS.125420.126964.rev)

1750. R05113
   CMP N acetylneuraminate + GT1a <-> CMP + H + GQ1  (cytosol_0)
   Genes: fig|1000569.4.peg.988

1751. 3R 3 Hydroxybutanoyl acyl carrier protein hydro lyase
   R 3 Hydroxyoctanoyl acyl carrier protein <-> H2O + 2E Octenoyl acp  (cytosol_0)
   Genes: RefSeq_._1000569_._4_._NZ_AFUG01000021_._CDS_._55901_._57082_._rev

1752. Octanoyl acyl carrier protein malonyl CoA C acyltransferasedecarboxylating oxoacyl and enoyl reducing
   NADH + H + 2E Octenoyl acp -> NAD + Octanoyl ACP  (cytosol_0)
   Genes: RefSeq_._1000569_._4_._NZ_AFUG01000021_._CDS_._55901_._57082_._rev

1753. Creatinine iminohydrolase
   H2O + H + Creatinine <-> NH3 + N Methylhydantoin  (cytosol_0)
   Genes: RefSeq.1000569.4.NZ_AFUG01000032.CDS.35137.35664.fwd or ((fig|1000569.4.peg.777) or (fig|1000569.4.peg.1090))

1754. L serine ammonia lyase
   L Serine -> NH3 + Pyruvate  (cytosol_0)
   Genes: (fig|1000569.4.peg.1475) and (fig|1000569.4.peg.1476)

1755. ATP nucleoside phosphate phosphotransferase
   ATP + Nucleoside phosphate <-> ADP + NDP  (cytosol_0)
   Genes: (fig|1000569.4.peg.874) or RefSeq.1000569.4.NZ_AFUG01000032.CDS.4097.4708.fwd

1756. 2 Hydroxy 6 oxo octa 2 4 dienoate acylhydrolase
   H2O + 2 Hydroxy 6 oxo octa 2 4 dienoate <-> H + Propionate + Oxopent 4 enoate  (cytosol_0)
   Genes: fig|1000569.4.peg.94

1757. 2 hydroxy 6 oxo 2 aminophenyl hexa 2 4 dienoate benzoylhydrolase
   H2O + 2 Hydroxy 6 oxo 2 aminophenyl hexa 2 4 dienoate <-> H + Anthranilate + Oxopent 4 enoate  (cytosol_0)
   Genes: fig|1000569.4.peg.94

1758. R07802
   H2O + 2 Hydroxy 6 oxo 6 2 carboxyphenyl hexa 2 4 dienoate <-> H + Oxopent 4 enoate + Phthalate  (cytosol_0)
   Genes: fig|1000569.4.peg.94

1759. 2 Hydroxy 6 oxo 7 methylocta 2 4 dienoate acylhydrolase
   H2O + 2 Hydroxy 6 oxo 7 methylocta 2 4 dienoate <-> H + Oxopent 4 enoate + Isobutyrate  (cytosol_0)
   Genes: fig|1000569.4.peg.94

1760. 2 formylbenzoate NAD oxidoreductase
   H2O + NAD + o Formylbenzoic acid <-> NADH + 2 H + Phthalate  (cytosol_0)
   Genes: RefSeq.1000569.4.NZ_AFUG01000035.CDS.8572.9606.rev or (fig|1000569.4.peg.981)

1761. diphosphate phosphohydrolase
   H2O + PPi -> 2 Phosphate + H  (cytosol_0)
   Genes: fig|1000569.4.peg.399

1762. diphthine ammonia ligase ADP forming
   ATP + NH3 + Diphthine <-> ADP + Phosphate + H + Diphthamide  (cytosol_0)
   Genes: RefSeq_._1000569_._4_._NZ_AFUG01000032_._CDS_._36573_._38483_._rev

1763. R07763
   NADPH + H + 3 Oxostearoyl acp <-> NADP + 3 Hydroxystearoyl acp  (cytosol_0)
   Genes: RefSeq_._1000569_._4_._NZ_AFUG01000035_._CDS_._104612_._105355_._rev

1764. Glycerophosphodiester phosphodiesterase
   H2O + Glycerophosphoglycerol -> H + Glycerol 3 phosphate + Glycerol  (cytosol_0)
   Genes: fig|1000569.4.peg.581

1765. ATP shikimate 3 phosphotransferase
   ATP + Shikimate <-> ADP + H + 3 phosphoshikimate  (cytosol_0)
   Genes: (fig|1000569.4.peg.895) or RefSeq.1000569.4.NZ_AFUG01000049.CDS.35577.36092.rev or RefSeq.1000569.4.NZ_AFUG01000032.CDS.25420.26007.fwd

1766. LL 2 6 Diaminoheptanedioate 2 epimerase
   LL 2 6 Diaminopimelate <-> meso 2 6 Diaminopimelate  (cytosol_0)
   Genes: (fig|1000569.4.peg.1324) or RefSeq.1000569.4.NZ_AFUG01000043.CDS.29381.30154.rev

1767. guanosine 3 5 bisdiphosphate 3 diphosphohydrolase
   H2O + Guanosine 3 5 bisdiphosphate -> PPi + GDP  (cytosol_0)
   Genes: fig|1000569.4.peg.1253

1768. 1 Pyrroline 4 hydroxy 2 carboxylate aminohydrolase decyclizing
   NH3 + 2 5 Dioxopentanoate -> H2O + H + 1 Pyrroline 4 hydroxy 2 carboxylate  (cytosol_0)
   Genes: fig|1000569.4.peg.1216

1769. R04661
   CMP N acetylneuraminate + GD1a <-> CMP + H + GT1b  (cytosol_0)
   Genes: fig|1000569.4.peg.988

1770. R03790
   NAD + R Mandelate <-> NADH + H + Benzoylformate  (cytosol_0)
   Genes: RefSeq.1000569.4.NZ_AFUG01000035.CDS.8572.9606.rev or (fig|1000569.4.peg.981)

1771. ATP AMP phosphotransferase
   ATP + AMP + H <-> 2 ADP  (cytosol_0)
   Genes: ((fig|1000569.4.peg.532) or RefSeq.1000569.4.NZ_AFUG01000014.CDS.10743.11393.fwd) or (RefSeq.1000569.4.NZ_AFUG01000032.CDS.75238.76056.rev or RefSeq.1000569.4.NZ_AFUG01000018.CDS.35019.35825.fwd)

1772. hydroxycinnamoyl CoA anthocyanidin 3 5 diglucoside 5 O glucoside 6 O hydroxycinnamoyltransferase
   4 Coumaroyl CoA + Pelargonin <-> CoA + Pelargonidin 3 O beta D glucoside 5 O 6 coumaroyl beta D glucoside  (cytosol_0)
   Genes: fig|1000569.4.peg.1390

1773. R08086
   H2O + NAD + Geranial <-> NADH + 2 H + Geranic acid  (cytosol_0)
   Genes: RefSeq.1000569.4.NZ_AFUG01000035.CDS.8572.9606.rev or (fig|1000569.4.peg.981)

1774. methionyl aminopeptidase
   H2O + gly pro L -> Glycine + L Proline  (cytosol_0)
   Genes: (fig|1000569.4.peg.533) or (fig|1000569.4.peg.1261) or (fig|1000569.4.peg.995)

1775. R07418
   H2O + NADP + gamma glutamyl gamma butyraldehyde -> NADPH + 2 H + gamma Glutamyl GABA  (cytosol_0)
   Genes: RefSeq.1000569.4.NZ_AFUG01000035.CDS.8572.9606.rev or (fig|1000569.4.peg.981)

1776. FACOAL150anteiso
   ATP + CoA + fa4 -> PPi + AMP + fa4coa  (cytosol_0)
   Genes: fig|1000569.4.peg.848

1777. GTP 7 8 8 9 dihydrolase diphosphate forming
   3 H2O + GTP -> PPi + Formate + 3 H + 2 5 Diamino 6 5 phosphoribosylamino 4 pyrimidineone  (cytosol_0)
   Genes: (fig|1000569.4.peg.777) or (fig|1000569.4.peg.1090)

1778. 2 5 Diamino 6 hydroxy 4 5 phosphoribosylamino pyrimidine 2 aminohydrolase
   H2O + H + 2 5 Diamino 6 5 phosphoribosylamino 4 pyrimidineone -> NH3 + 5 Amino 6 5 phosphoribosylaminouracil  (cytosol_0)
   Genes: (fig|1000569.4.peg.1216) and (fig|1000569.4.peg.1216)

1779. 5 amino 6 5 phosphoribitylaminouracil NADP 1 oxidoreductase
   NADP + 5 Amino 6 5 phosphoribitylaminouracil <-> NADPH + H + 5 Amino 6 5 phosphoribosylaminouracil  (cytosol_0)
   Genes: (fig|1000569.4.peg.1216) or (fig|1000569.4.peg.1216)

1780. lactate oxidation
   L Lactate + Ubiquinone 8 -> Pyruvate + Ubiquinol 8  (cytosol_0)
   Genes: (fig|1000569.4.peg.1298) or (fig|1000569.4.peg.1166) or (fig|1000569.4.peg.757)

1781. 5 fluoromuconolactone lyase decyclizing
   H + 2 Fluoro cis cis muconate <-> 5 Fluoromuconolactone  (cytosol_0)
   Genes: RefSeq_._1000569_._4_._NZ_AFUG01000032_._CDS_._32662_._33360_._fwd or RefSeq_._1000569_._4_._NZ_AFUG01000007_._CDS_._82651_._84363_._rev

1782. sarcosine oxygen oxidoreductase demethylating
   H2O + O2 + Sarcosine -> H2O2 + Glycine + Formaldehyde  (cytosol_0)
   Genes: (fig|1000569.4.peg.1498) and unknown gene

1783. 3R 3 Hydroxypalmitoyl acyl carrier protein hydro lyase
   HMA <-> H2O + 2E Tetradecenoyl acp  (cytosol_0)
   Genes: RefSeq_._1000569_._4_._NZ_AFUG01000021_._CDS_._55901_._57082_._rev

1784. Tetradecanoyl acyl carrier protein malonyl CoA C acyltransferasedecarboxylating oxoacyl and enoyl reducing
   NADH + 2 H + 2E Tetradecenoyl acp -> NAD + Myristoyl ACP  (cytosol_0)
   Genes: RefSeq_._1000569_._4_._NZ_AFUG01000021_._CDS_._55901_._57082_._rev

1785. R05075
   Lauroyl KDO2 lipid IVA + Myristoyl ACP -> kdo2 lipid a + ACP  (cytosol_0)
   Genes: RefSeq_._1000569_._4_._NZ_AFUG01000036_._CDS_._31635_._32531_._rev or RefSeq_._1000569_._4_._NZ_AFUG01000029_._CDS_._23463_._24374_._rev

1786. RXN0 5118c
   3 H + kdo2 lipid a + ADP L glycero D manno heptose <-> ADP + heptosyl kdo2 lipidA  (cytosol_0)
   Genes: fig|1000569.4.peg.338

1787. sn Glycero 3 phosphocholine glycerophosphohydrolase
   H2O + Glycerophosphocholine -> H + Glycerol 3 phosphate + Choline  (cytosol_0)
   Genes: fig|1000569.4.peg.581

1788. R08558
   NADP + Choline <-> NADPH + H + Betaine aldehyde  (cytosol_0)
   Genes: (fig|1000569.4.peg.366) or (fig|1000569.4.peg.1437) or (fig|1000569.4.peg.365)

1789. R08557
   NAD + Choline <-> NADH + H + Betaine aldehyde  (cytosol_0)
   Genes: (fig|1000569.4.peg.366) or (fig|1000569.4.peg.1437) or (fig|1000569.4.peg.365)

1790. CDP 3 6 dideoxy D glucose 2 epimerase
   CDPparatose <-> CDPtyvelose  (cytosol_0)
   Genes: (fig|1000569.4.peg.640) or RefSeq.1000569.4.NZ_AFUG01000020.CDS.15447.16601.fwd

1791. Biuret amidohydrolase
   H2O + H + Biuret <-> CO2 + NH3 + Urea  (cytosol_0)
   Genes: RefSeq.1000569.4.NZ_AFUG01000040.CDS.40928.41389.rev or (fig|1000569.4.peg.1224)

1792. sucrose sucrose 1 beta D fructosyltransferase
   2 Sucrose <-> D Glucose + 1F beta D Fructosylsucrose  (cytosol_0)
   Genes: (fig|1000569.4.peg.919) or RefSeq.1000569.4.NZ_AFUG01000032.CDS.45688.47145.rev

1793. alpha alpha Trehalose 6 phosphate phosphoglucohydrolase
   D Glucose + D glucose 6 phosphate -> H2O + Trehalose 6 phosphate  (cytosol_0)
   Genes: unknown gene

1794. UDP glucose D glucose 6 phosphate 1 alpha D glucosyltransferase
   UDP + Trehalose 6 phosphate -> UDP glucose + D glucose 6 phosphate  (cytosol_0)
   Genes: unknown gene

1795. UDPglucose vitexin 2 O beta D glucosyltransferase
   UDP glucose + Vitexin <-> UDP + Flavosativaside  (cytosol_0)
   Genes: RefSeq_._1000569_._4_._NZ_AFUG01000049_._CDS_._89877_._92012_._fwd or RefSeq_._1000569_._4_._NZ_AFUG01000049_._CDS_._92023_._93546_._fwd

1796. hydroxycinnamoyl CoA anthocyanidin 3 5 diglucoside 5 O glucoside 6 O hydroxycinnamoyltransferase
   Caffeoyl CoA + Cyanin <-> CoA + Cyanidin 3 glucoside 5 caffeoylglucoside  (cytosol_0)
   Genes: fig|1000569.4.peg.1390

1797. GTP cytidine 5 phosphotransferase
   GTP + Cytidine <-> GDP + CMP + H  (cytosol_0)
   Genes: fig|1000569.4.peg.674

1798. hydroxycinnamoyl CoA anthocyanidin 3 5 diglucoside 5 O glucoside 6 O hydroxycinnamoyltransferase
   Caffeoyl CoA + Delphin <-> CoA + Delphinidin 3 glucoside 5 caffoyl glucoside  (cytosol_0)
   Genes: fig|1000569.4.peg.1390

1799. ATP 5 hydroxymethyldeoxycytidylate phosphotransferase
   ADP + 2 Deoxy 5 hydroxymethylcytidine 5 diphosphate <-> ATP + H + 5 Hydroxymethyldeoxycytidylate  (cytosol_0)
   Genes: RefSeq_._1000569_._4_._NZ_AFUG01000010_._CDS_._1732_._2706_._fwd

1800. L threonine O 3 phosphate carboxy lyase
   H + L Threonine phosphate -> CO2 + R 1 Aminopropan 2 yl phosphate  (cytosol_0)
   Genes: fig|1000569.4.peg.747

1801. ATP ADP phosphatransferase
   <->
   Genes: RefSeq_._1000569_._4_._NZ_AFUG01000035_._CDS_._39267_._39806_._rev

1802. R04805
   NAD + 5beta Cholestane 3alpha 7alpha 26 triol <-> NADH + H + 3alpha 7alpha Dihydroxy 5beta cholestan 26 al  (cytosol_0)
   Genes: (fig|1000569.4.peg.366) or (fig|1000569.4.peg.1437) or (fig|1000569.4.peg.365)

1803. R06914
   H2O + NAD + 3 Methylsalicylaldehyde <-> NADH + 2 H + 3 Methylsalicylate  (cytosol_0)
   Genes: RefSeq.1000569.4.NZ_AFUG01000035.CDS.8572.9606.rev or (fig|1000569.4.peg.981)

1804. RNA transcription
   -> RNA transcription  (cytosol_0)
   Genes: unknown gene and ((fig|1000569.4.peg.629) or RefSeq.1000569.4.NZ_AFUG01000020.CDS.6020.7306.fwd) and ((fig|1000569.4.peg.1339) or RefSeq.1000569.4.NZ_AFUG01000043.CDS.45995.46354.fwd) and unknown gene and (fig|1000569.4.peg.538) and unknown genes and ((fig|1000569.4.peg.335) or RefSeq.1000569.4.NZ_AFUG01000008.CDS.58894.59982.rev) and (fig|1000569.4.peg.785) and unknown gene and ((fig|1000569.4.peg.1076) or RefSeq.1000569.4.NZ_AFUG01000035.CDS.101283.102005.rev) and (fig|1000569.4.peg.784) and (fig|1000569.4.peg.57)